Phenylalanine metabolism in Dialister invisus (metagenomic species pangenome msp_0212)
Subsystem of Gut microbiome atlas model msp_0212, a genome-scale metabolic model of Dialister invisus (metagenomic species pangenome msp_0212). It holds 7 reactions.
The model file names no subsystems; reactions are grouped by the subsystem or pathway that their identifiers have in BiGG, VMH, KEGG or MetaCyc, so a group may be only a fragment of its pathway.

1. acetaldehyde:NAD+ oxidoreductase (CoA-acetylating), EC 1.2.1.10
   NAD + CoA + Acetaldehyde => NADH + Acetyl-CoA + H+  (cytosol)

2. L-Phenylalanine:2-oxoglutarate aminotransferase, EC 2.6.1.1, 2.6.1.1, 2.6.1.9, 2.6.1.5, 2.6.1.57, 2.6.1.58, 2.6.1.9
   2-Oxoglutarate + L-Phenylalanine <=> L-Glutamate + Phenylpyruvate  (cytosol)

3. D-Phenylalanine:2-oxoglutarate aminotransferase, EC 2.6.1.21
   2-Oxoglutarate + D-Phenylalanine <=> Phenylpyruvate + D-Glutamate  (cytosol)

4. 4-hydroxy-2-oxopentanoate pyruvate-lyase, EC 4.1.3.39
   Pyruvate + Acetaldehyde <=> 4-Hydroxy-2-oxovalerate  (cytosol)

5. N-Benzoylglycine amidohydrolase, EC 3.5.1.32
   H2O + Hippurate <=> Glycine + Benzoate  (cytosol)

6. S-Adenosyl-L-methionine:caffeoyl-CoA 3-O-methyltransferase, EC 2.1.1.104
   S-Adenosyl-L-methionine + Caffeoyl-CoA => S-Adenosyl-homocysteine + H+ + Feruloyl-CoA  (cytosol)

7. (S)-3-hydroxyacyl-CoA:NAD+ oxidoreductase, EC 1.1.1.35
   NADH + H+ + 3-Oxoadipyl-CoA => NAD + (3S)-3-Hydroxyadipyl-CoA  (cytosol)